AGORA2 Streptococcus agalactiae CCUG 37737: Cell wall biosynthesis
Organism: Streptococcus agalactiae CCUG 37737
60 reactions and 33 genes.

1. R07384 (CDPEAS)
   CMP + 2 H+ + Plasmenylethanolamine <-> 1-Alkenyl-2-acylglycerol + CDP-ethanolamine(1-)  (cytosol)
   Genes: SAG0060_RS118875 or mraY

2. CDP-glycerol polyglycerophosphate glycerophosphotransferase (CDPGLYCGPT)
   N-Acetyl-beta-D-mannosaminyl-1,4-N-acetyl-D- glucosaminyldiphosphoundecaprenol + 45 CDPglycerol <-> 45 CMP + 45 H+ + Prenol-45n teichoic acid  (cytosol)

3. D-alanine-polyphosphoribitol ligase (ALAPGPL)
   45 D-alanine + 45 ATP + Prenol-45n teichoic acid -> 45 AMP + 45 H2O + 45 Diphosphate + Prenol-45n teichoic acid-alanine substituted  (cytosol)
   Genes: SAG0060_RS118600 and SAG0060_RS118590 and (SAG0060_RS118595 or dltC) and SAG0060_RS118605

4. Teichoic acid D-alanine substituted export (TECAAE)
   Peptidoglycan polymer (n-1 subunits) + Prenol-45n teichoic acid-alanine substituted <-> glycerol teichoic acid (n=45), linked, D-ala substituted + Undecaprenyl phosphate  (cytosol)

5. UDP-N-acetylglucosamine:undecaprenylphosphate N-acetylglucosamine -1-phosphate transferase (ACGAMT), EC 2.7.8.33
   UDP-N-acetyl-alpha-D-glucosamine(2-) + Undecaprenyl phosphate -> UMP + Undecaprenyl diphospho N-acetyl-glucosamine  (cytosol)
   Genes: SAG0060_RS116320

6. Minor teichoic acid synthesis (n=30) (TECA4S)
   H2O + 30 UDP-N-acetyl-D-galactosamine(2-) + 30 UDPglucose <-> minor teichoic acid (acetylgalactosamine glucose phosphate, n=30) + 30 UDP + 30 UMP  (cytosol)

7. phospho-N-acetylmuramoyl-pentapeptide-transferase (gamma-glutamate) (PAPPT2), EC 2.7.8.13
   UDP-N-acetylmuramoyl-L-alanyl-gamma-D-glutamyl-L-lysyl-D-alanyl-D-alanine + Undecaprenyl phosphate -> Undecaprenyl-diphospho-N-acetylmuramoyl-L-alanyl-gamma-D-glutamyl-L-lysyl-D-alanyl-D-alanine + UMP  (cytosol)
   Genes: SAG0060_RS118875 or mraY

8. UDP-N-acetylglucosamine-N-acetylmuramyl-(pentapeptide)pyrophosphoryl-undecaprenol N-acetylglucosamine transferase (UAGPT2), EC 2.4.1.227
   Undecaprenyl-diphospho-N-acetylmuramoyl-L-alanyl-gamma-D-glutamyl-L-lysyl-D-alanyl-D-alanine + UDP-N-acetyl-alpha-D-glucosamine(2-) -> H+ + Undecaprenyl-diphospho-N-acetylmuramoyl-(N-acetylglucosamine)-L-alanyl-gamma-D-glutamyl-L-lysyl-D-alanyl-D-alanine + UDP  (cytosol)
   Genes: QOR44_RS02635 or SAG0060_RS113700

9. glutamine synthetase (uaaGgla) (GLNSP2), EC 6.3.1.2
   ATP + Ammonium + Undecaprenyl-diphospho-N-acetylmuramoyl-(N-acetylglucosamine)-L-alanyl-gamma-D-glutamyl-L-lysyl-D-alanyl-D-alanine -> ADP + H+ + phosphate + Undecaprenyl-diphospho-N-acetylmuramoyl-(N-acetylglucosamine)-L-alanyl-D-isoglutaminyl-L-lysyl-D-alanyl-D-alanine  (cytosol)
   Genes: SAG0060_RS118470

10. phospho-N-acetylmuramoyl-pentapeptide-transferase (meso-2,6-diaminopimelate) (PAPPT3), EC 2.7.8.13
   Undecaprenyl phosphate + UDP-N-acetylmuramoyl-L-alanyl-D-glutamyl-meso-2,6-diaminopimeloyl-D-alanyl-D-alanine -> Undecaprenyl-diphospho-N-acetylmuramoyl-L-alanyl-D-glutamyl-meso-2,6-diaminopimeloyl-D-alanyl-D-alanine + UMP  (cytosol)
   Genes: SAG0060_RS118875 or mraY

11. UDP-N-acetylglucosamine-N-acetylmuramyl-(pentapeptide)pyrophosphoryl-undecaprenol N-acetylglucosamine transferase (UAGPT3), EC 2.4.1.227
   UDP-N-acetyl-alpha-D-glucosamine(2-) + Undecaprenyl-diphospho-N-acetylmuramoyl-L-alanyl-D-glutamyl-meso-2,6-diaminopimeloyl-D-alanyl-D-alanine -> H+ + Undecaprenyl-diphospho-N-acetylmuramoyl-(N-acetylglucosamine)-L-ala-D-glu-meso-2,6-diaminopimeloyl-D-ala-D-ala + UDP  (cytosol)
   Genes: SAG0060_RS113700 or QOR44_RS02635

12. glutamine synthetase (uaagmda) (GLNSP3), EC 6.3.1.2
   ATP + Ammonium + Undecaprenyl-diphospho-N-acetylmuramoyl-(N-acetylglucosamine)-L-ala-D-glu-meso-2,6-diaminopimeloyl-D-ala-D-ala -> ADP + H+ + phosphate + Undecaprenyl-diphospho-N-acetylmuramoyl-(N-acetylglucosamine)-L-alanyl-D-glutaminyl-meso-2,6-diaminopimeloyl-D-alanyl-D-alanine  (cytosol)
   Genes: SAG0060_RS118470

13. Peptidoglycan subunit synthesis (PEPGLY)
   Peptidoglycan polymer (n-1 subunits) + H+ + Undecaprenyl-diphospho-N-acetylmuramoyl-(N-acetylglucosamine)-L-ala-D-glu-meso-2,6-diaminopimeloyl-D-ala-D-ala -> Peptidoglycan polymer (n subunits) + CO2 + Undecaprenyl diphosphate  (cytosol)
   Genes: SAG0060_RS120650 or SAG0060_RS118825 or SAG0060_RS121760

14. undecaprenyl-diphosphatase (UDCPDP), EC 3.6.1.27
   H2O + Undecaprenyl diphosphate -> H+ + phosphate + Undecaprenyl phosphate  (cytosol)
   Genes: WP_000905327.1 or SAG0060_RS116330

15. Teichoic acid glucose substituted export (TECAGE)
   Peptidoglycan polymer (n-1 subunits) + Prenol-45n teichoic acid-glucose substituted <-> glycerol teichoic acid (n=45), linked, glucose substituted + Undecaprenyl phosphate  (cytosol)

16. Teichoic acid unsubstituted export (TECAUE)
   Peptidoglycan polymer (n-1 subunits) + Prenol-45n teichoic acid <-> glycerol teichoic acid (n=45), linked, unsubstituted + Undecaprenyl phosphate  (cytosol)

17. Polyglycerol-phosphate alpha-glucosyltransferase (PGPGT)
   Prenol-45n teichoic acid + 45 UDPglucose <-> 45 H+ + Prenol-45n teichoic acid-glucose substituted + 45 UDP  (cytosol)

18. Ethanolamine ammonia-lyase (ETHAAL), EC 4.3.1.7
   Ethanolamine -> Acetaldehyde + Ammonium  (cytosol)
   Genes: WP_000572887.1 or SAG0060_RS114820

19. glucosamine-1-phosphate N-acetyltransferase (G1PACT), EC 2.3.1.157
   Acetyl-CoA + D-Glucosamine 1-phosphate -> N-Acetyl-D-glucosamine 1-phosphate + CoA + H+  (cytosol)
   Genes: 1154811.3.1559_5_4.peg

20. glutamine synthetase (uaaAgld) (GLNSP1), EC 6.3.1.2
   ATP + Ammonium + Undecaprenyl-diphospho-N-acetylmuramoyl-(N-acetylglucosamine)-L-alanyl-D-glutamyl-L-lysyl-D-alanyl-D-alanine -> ADP + H+ + phosphate + Undecaprenyl-diphospho-N-acetylmuramoyl-(N-acetylglucosamine)-L-alanyl-D-glutaminyl-L-lysyl-D-alanyl-D-alanine  (cytosol)
   Genes: SAG0060_RS118470

21. Hexadecanoyl(palmitoyl)-glycerol-3-phosphate O-acyltransferase (HDG3PACT)
   Glycerol 3-phosphate + fa6coa,Iso-C16:0 CoA Isohexadecanoyl-CoA <-> 1-hexadecanoyl-sn-glycerol 3-phosphate + CoA  (cytosol)
   Genes: WP_001021323.1 or (SAG0060_RS114695 and SAG0060_RS116135)

22. isoheptadecanoyl-UDP-glucosyltransferase (monoglucosyl) (IHDUDPMG)
   1,2-Diisoheptadecanoyl-sn-glycerol + UDPglucose <-> H+ + Monoglucosyl-1,2 diisoheptadecanoylglycerol + UDP  (cytosol)

23. isoheptadecanoyl-UDP-glucosyltransferase (diglucosyl) (IHDUDPG)
   Monoglucosyl-1,2 diisoheptadecanoylglycerol + UDPglucose <-> Diglucosyl-1,2 diisoheptadecanoylglycerol + H+ + UDP  (cytosol)

24. isoheptadecanoyl-lipoteichoic acid synthesis (n=24), linked, unsubstituted (TECA1SI17), EC 2.7.8.12
   24 CDPglycerol + Diglucosyl-1,2 diisoheptadecanoylglycerol <-> 24 CMP + 24 H+ + Isoheptadecanoyllipoteichoic acid (n=24), linked, unsubstituted  (cytosol)

25. Isoheptadecanoyl-lipoteichoic acid synthesis n=24 linked glucose substituted (TECA2SI17)
   Isoheptadecanoyllipoteichoic acid (n=24), linked, unsubstituted + 24 UDPglucose <-> 24 H+ + Isoheptadecanoyllipoteichoic acid (n=24), linked, glucose substituted + 24 UDP  (cytosol)

26. Isoheptadecanoyl-lipoteichoic acid synthesis n=24 unlinked D-alanine substituted (TECA3SI17)
   24 D-alanine + 24 ATP + Isoheptadecanoyllipoteichoic acid (n=24), linked, unsubstituted -> 24 AMP + 24 H2O + Isoheptadecanoyllipoteichoic acid (n=24), linked, D-alanine substituted + 24 Diphosphate  (cytosol)
   Genes: SAG0060_RS118590

27. isoheptadecanoyl-lipoteichoic acid synthesis (n=24), linked, N-acetylglucosamine substituted (TECA5SI17), EC 2.7.8.-
   Isoheptadecanoyllipoteichoic acid (n=24), linked, unsubstituted + 24 UDP-N-acetyl-alpha-D-glucosamine(2-) <-> 24 H+ + Isoheptadecanoyllipoteichoic acid (n=24), linked, N-acetyl-D-glucosamine + 24 UDP  (cytosol)
   Genes: SAG0060_RS116320

28. phosphoglucosamine mutase (PGAMT), EC 5.4.2.10
   D-Glucosamine 1-phosphate <-> D-Glucosamine 6-phosphate  (cytosol)
   Genes: 1154811.3.1871_3.peg

29. Stearoyl-glycerol-3-phosphate O-acyltransferase (SGAT)
   Glycerol 3-phosphate + Stearoyl-CoA (n-C18:0CoA) -> 1-octadecanoyl-sn-glycerol 3-phosphate + CoA  (cytosol)
   Genes: WP_001021323.1 or (SAG0060_RS114695 and SAG0060_RS116135)

30. Stearoyl-UDP-glucosyltransferase monoglucosyl (SUDPMGT)
   1,2-Diacyl-sn-glycerol (dioctadecanoyl, n-C18:0) + UDPglucose -> H+ + Monoglucosyl-1,2 distearoylglycerol + UDP  (cytosol)

31. Stearoyl-UDP-glucosyltransferase diglucosyl (SUDPDGT)
   Monoglucosyl-1,2 distearoylglycerol + UDPglucose -> Diglucosyl-1,2 distearoylglycerol + H+ + UDP  (cytosol)

32. stearoyl-lipoteichoic acid synthesis (n=24), linked, unsubstituted (TECA1S180), EC 2.7.8.12
   24 CDPglycerol + Diglucosyl-1,2 distearoylglycerol <-> 24 CMP + 24 H+ + Stearoyllipoteichoic acid (n=24), linked, unsubstituted  (cytosol)

33. Stearoyl-lipoteichoic acsd synthesis n=24 linked glucose substituted (TECA2S180)
   Stearoyllipoteichoic acid (n=24), linked, unsubstituted + 24 UDPglucose <-> 24 H+ + Stearoyllipoteichoic acid (n=24), linked, glucose substituted + 24 UDP  (cytosol)

34. Stearoyl-lipoteichoic acid synthesis n=24 unlinked D-alanine substituted (TECA3S180)
   24 D-alanine + 24 ATP + Stearoyllipoteichoic acid (n=24), linked, unsubstituted -> 24 AMP + 24 H2O + 24 Diphosphate + Stearoyllipoteichoic acid (n=24), linked, D-alanine substituted  (cytosol)
   Genes: SAG0060_RS118590

35. stearoyl-lipoteichoic acid synthesis (n=24), linked, N-acetylglucosamine substituted (TECA5S180), EC 2.7.8.-
   Stearoyllipoteichoic acid (n=24), linked, unsubstituted + 24 UDP-N-acetyl-alpha-D-glucosamine(2-) <-> 24 H+ + Stearoyllipoteichoic acid (n=24), linked, N-acetyl-D-glucosamine + 24 UDP  (cytosol)
   Genes: SAG0060_RS116320

36. Tetradecanoyl-CoA(myristoyl)-glycerol-3-phosphate O-acyltransferase (TDG3PACT)
   Glycerol 3-phosphate + Tetradecanoyl-CoA (n-C14:0CoA) <-> 1-tetradecanoyl-sn-glycerol 3-phosphate + CoA  (cytosol)
   Genes: WP_001021323.1 or (SAG0060_RS114695 and SAG0060_RS116135)

37. DTDP-4-Dehydrorhamnose 3, 5-Epimerase (TDPDRE), EC 5.1.3.13
   dTDP-4-dehydro-6-deoxy-alpha-D-glucose(2-) -> dTDP-4-dehydro-6-deoxy-L-mannose(2-)  (cytosol)
   Genes: SAG0060_RS119040 or WP_000139165.1

38. anteisoheptadecanoyl-lipoteichoic acid synthesis (n=24), linked, unsubstituted (TECA1SAI17), EC 2.7.8.12
   24 CDPglycerol + Diglucosyl-1,2 dianteisoheptadecanoylglycerol <-> Anteisoheptadecanoyllipoteichoic acid (n=24), linked, unsubstituted + 24 CMP + 24 H+  (cytosol)

39. Anteisoheptadecanoyl-lipoteichoic acid synthesis n=24 linked glucose substituted (TECA2SAI17)
   Anteisoheptadecanoyllipoteichoic acid (n=24), linked, unsubstituted + 24 UDPglucose <-> Anteisoheptadecanoyllipoteichoic acid (n=24), linked, glucose substituted + 24 H+ + 24 UDP  (cytosol)

40. Anteisoheptadecanoyl-lipoteichoic acid synthesis n=24 unlinked D-alanine substituted (TECA3SAI17)
   Anteisoheptadecanoyllipoteichoic acid (n=24), linked, unsubstituted + 24 D-alanine + 24 ATP -> Anteisoheptadecanoyllipoteichoic acid (n=24), linked, D-alanine substituted + 24 AMP + 24 H2O + 24 Diphosphate  (cytosol)
   Genes: SAG0060_RS118590

41. anteisoheptadecanoyl-lipoteichoic acid synthesis (n=24), linked, N-acetylglucosamine substituted (TECA5SAI17), EC 2.7.8.-
   Anteisoheptadecanoyllipoteichoic acid (n=24), linked, unsubstituted + 24 UDP-N-acetyl-alpha-D-glucosamine(2-) <-> Anteisoheptadecanoyllipoteichoic acid (n=24), linked, N-acetyl-D-glucosamine + 24 H+ + 24 UDP  (cytosol)
   Genes: SAG0060_RS116320

42. Myristoyl-lipoteichoic acid synthesis n=24 unlinked D-alanine substituted (TECA3S140)
   24 D-alanine + 24 ATP + Myristoyllipoteichoic acid (n=24), linked, unsubstituted -> 24 AMP + 24 H2O + Myristoyllipoteichoic acid (n=24), linked, D-alanine substituted + 24 Diphosphate  (cytosol)
   Genes: SAG0060_RS118590

43. Palmitoyl-lipoteichoic acid synthesis n=24 unlinked D-alanine substituted (TECA3S160)
   24 D-alanine + 24 ATP + Palmitoyllipoteichoic acid (n=24), linked, unsubstituted -> 24 AMP + 24 H2O + Palmitoyllipoteichoic acid (n=24), linked, D-alanine substituted + 24 Diphosphate  (cytosol)
   Genes: SAG0060_RS118590

44. Anteisopentadecanoyl-lipoteichoic acid synthesis n=24 unlinked D-alanine substituted (TECA3SAI15)
   Anteisopentadecanoyllipoteichoic acid (n=24), linked, unsubstituted + 24 D-alanine + 24 ATP -> Anteisopentadecanoyllipoteichoic acid (n=24), linked, D-alanine substituted + 24 AMP + 24 H2O + 24 Diphosphate  (cytosol)
   Genes: SAG0060_RS118590

45. Isotetradecanoyl-lipoteichoic acid synthesis n=24 unlinked D-alanine substituted (TECA3SI14)
   24 D-alanine + 24 ATP + Isotetradecanoyllipoteichoic acid (n=24), linked, unsubstituted -> 24 AMP + 24 H2O + Isotetradecanoyllipoteichoic acid (n=24), linked, D-alanine substituted + 24 Diphosphate  (cytosol)
   Genes: SAG0060_RS118590

46. Isopentadecanoyl-lipoteichoic acid synthesis n=24 unlinked D-alanine substituted (TECA3SI15)
   24 D-alanine + 24 ATP + Isopentadecanoyllipoteichoic acid (n=24), linked, unsubstituted -> 24 AMP + 24 H2O + Isopentadecanoyllipoteichoic acid (n=24), linked, D-alanine substituted + 24 Diphosphate  (cytosol)
   Genes: SAG0060_RS118590

47. Isohexadecanoyl-lipoteichoic acid synthesis n=24 unlinked D-alanine substituted (TECA3SI16)
   24 D-alanine + 24 ATP + Isohexadecanoyllipoteichoic acid (n=24), linked, unsubstituted -> 24 AMP + 24 H2O + Isohexadecanoyllipoteichoic acid (n=24), linked, D-alanine substituted + 24 Diphosphate  (cytosol)
   Genes: SAG0060_RS118590

48. myristoyl-lipoteichoic acid synthesis (n=24), linked, N-acetylglucosamine substituted (TECA5S140), EC 2.7.8.-
   Myristoyllipoteichoic acid (n=24), linked, unsubstituted + 24 UDP-N-acetyl-alpha-D-glucosamine(2-) <-> 24 H+ + Myristoyllipoteichoic acid (n=24), linked, N-acetyl-D-glucosamine + 24 UDP  (cytosol)
   Genes: SAG0060_RS116320

49. palmitoyl-lipoteichoic acid synthesis (n=24), linked, N-acetylglucosamine substituted (TECA5S160), EC 2.7.8.-
   Palmitoyllipoteichoic acid (n=24), linked, unsubstituted + 24 UDP-N-acetyl-alpha-D-glucosamine(2-) <-> 24 H+ + Palmitoyllipoteichoic acid (n=24), linked, N-acetyl-D-glucosamine + 24 UDP  (cytosol)
   Genes: SAG0060_RS116320

50. anteisopentadecanoyl-lipoteichoic acid synthesis (n=24), linked, N-acetylglucosamine substituted (TECA5SAI15), EC 2.7.8.-
   Anteisopentadecanoyllipoteichoic acid (n=24), linked, unsubstituted + 24 UDP-N-acetyl-alpha-D-glucosamine(2-) <-> Anteisopentadecanoyllipoteichoic acid (n=24), linked, N-acetyl-D-glucosamine + 24 H+ + 24 UDP  (cytosol)
   Genes: SAG0060_RS116320

51. isotetradecanoyl-lipoteichoic acid synthesis (n=24), linked, N-acetylglucosamine substituted (TECA5SI14), EC 2.7.8.-
   Isotetradecanoyllipoteichoic acid (n=24), linked, unsubstituted + 24 UDP-N-acetyl-alpha-D-glucosamine(2-) <-> 24 H+ + Isotetradecanoyllipoteichoic acid (n=24), linked, N-acetyl-D-glucosamine + 24 UDP  (cytosol)
   Genes: SAG0060_RS116320

52. isopentadecanoyl-lipoteichoic acid synthesis (n=24), linked, N-acetylglucosamine substituted (TECA5SI15), EC 2.7.8.-
   Isopentadecanoyllipoteichoic acid (n=24), linked, unsubstituted + 24 UDP-N-acetyl-alpha-D-glucosamine(2-) <-> 24 H+ + Isopentadecanoyllipoteichoic acid (n=24), linked, N-acetyl-D-glucosamine + 24 UDP  (cytosol)
   Genes: SAG0060_RS116320

53. isohexadecanoyl-lipoteichoic acid synthesis (n=24), linked, N-acetylglucosamine substituted (TECA5SI16), EC 2.7.8.-
   Isohexadecanoyllipoteichoic acid (n=24), linked, unsubstituted + 24 UDP-N-acetyl-alpha-D-glucosamine(2-) <-> 24 H+ + Isohexadecanoyllipoteichoic acid (n=24), linked, N-acetyl-D-glucosamine + 24 UDP  (cytosol)
   Genes: SAG0060_RS116320

54. UDP-N-acetylenolpyruvoylglucosamine reductase (UAPGR), EC 1.1.1.158
   H+ + NADPH + UDP-N-acetyl-3-O-(1-carboxyvinyl)-D-glucosamine -> NADP+ + UDP-N-acetylmuramate  (cytosol)
   Genes: SAG0060_RS120425 or murB

55. UDP-N-acetylmuramoyl-L-alanine synthetase (UAMAS), EC 6.3.2.8
   L-alanine + ATP + UDP-N-acetylmuramate -> ADP + H+ + phosphate + UDP-N-acetylmuramoyl-L-alanine  (cytosol)
   Genes: SAG0060_RS117800

56. UDP-N-acetylmuramoyl-L-alanyl-D-glutamate synthetase (UAMAGS), EC 6.3.2.9
   ATP + D-Glutamate + UDP-N-acetylmuramoyl-L-alanine -> ADP + H+ + phosphate + UDP-N-acetylmuramoyl-L-alanyl-D-glutamate  (cytosol)
   Genes: SAG0060_RS113705 or murD

57. UDP-N-acetylmuramoyl-L-alanyl-D-glutamate:L-lysine ligase (AMAGLL)
   ATP + L-lysine + UDP-N-acetylmuramoyl-L-alanyl-D-glutamate <-> ADP + H+ + phosphate + UDP-N-acetylmuramoyl-L-alanyl-alpha-D-glutamyl-L-lysine  (cytosol)
   Genes: QOR44_RS02240 or SAG0060_RS117560

58. UDP-N-acetylmuramoyl-L-alanyl-D-glutamyl-meso-2,6-diaminopimelate synthetase (UAAGDS), EC 6.3.2.13
   meso-2,6-Diaminoheptanedioate + ATP + UDP-N-acetylmuramoyl-L-alanyl-D-glutamate -> ADP + H+ + phosphate + UDP-N-acetylmuramoyl-L-alanyl-D-gamma-glutamyl-meso-2,6-diaminopimelate  (cytosol)

59. UDP-N-acetylmuramoyl-L-alanyl-D-glutamyl-meso-2,6-diaminopimeloyl-D-alanyl-D-alanine synthetase (UGMDDS), EC 6.3.2.15
   D-Alanyl-D-alanine + ATP + UDP-N-acetylmuramoyl-L-alanyl-D-gamma-glutamyl-meso-2,6-diaminopimelate -> ADP + H+ + phosphate + UDP-N-acetylmuramoyl-L-alanyl-D-glutamyl-meso-2,6-diaminopimeloyl-D-alanyl-D-alanine  (cytosol)

60. Undecaprenyl diphosphate synthase (UDCPDPS), EC 2.5.1.31
   Farnesyl diphosphate + 8 Isopentenyl diphosphate -> 8 Diphosphate + Undecaprenyl diphosphate  (cytosol)
   Genes: SAG0060_RS115490

Genes: SAG0060_RS116320, SAG0060_RS118600, SAG0060_RS118590, SAG0060_RS118595, dltC, SAG0060_RS118605, QOR44_RS02240, SAG0060_RS117560, SAG0060_RS118875, mraY, WP_000572887.1, SAG0060_RS114820, 1154811.3.1559_5_4.peg, SAG0060_RS118470, WP_001021323.1, SAG0060_RS114695, SAG0060_RS116135, SAG0060_RS120650, SAG0060_RS118825, SAG0060_RS121760, 1154811.3.1871_3.peg, SAG0060_RS119040, WP_000139165.1, QOR44_RS02635, SAG0060_RS113700, SAG0060_RS113705, murD, SAG0060_RS117800, SAG0060_RS120425, murB, WP_000905327.1, SAG0060_RS116330, SAG0060_RS115490